AGORA2 Escherichia coli PA9: Plant polysaccharide degradation
Organism: Escherichia coli PA9
3 reactions and 1 gene.

reaction | equation | compartment | EC | gene rule | PMID
a-galactosidase (melibiose) | H2O + Melibiose -> D-Galactose + D-glucose | cytosol | 3.2.1.22 | ECPA9_RS01040 | -
a-galactosidase (stachyose) | H2O + Stachyose <-> D-Galactose + Raffinose | cytosol | 3.2.1.22 | ECPA9_RS01040 | -
Raffinose galactohydrolase | H2O + Raffinose -> D-Galactose + Sucrose | cytosol | 3.2.1.22 | ECPA9_RS01040 | -